iCN718 strain model 1400867.3: Histidine metabolism
Organism: Acinetobacter baumannii strain 1400867.3
18 reactions and 28 genes.

- ATP C10H12N5O13P3 + 5-Phospho-alpha-D-ribose 1-diphosphate → Diphosphate + 1-(5-Phosphoribosyl)-ATP in the cytosol. ATP phosphoribosyltransferase (EC 2.4.2.17), encoded by ABAYE2593 or ABAYE3132.
- H2O + 1-(5-Phosphoribosyl)-ATP → H+ + Diphosphate + 1-(5-Phosphoribosyl)-AMP in the cytosol. Phosphoribosyl-ATP pyrophosphatase (EC 3.6.1.31), encoded by ABAYE3428.
- H2O + 1-(5-Phosphoribosyl)-AMP → 1-(5-Phosphoribosyl)-5-[(5-phosphoribosylamino)methylideneamino]imidazole-4-carboxamide in the cytosol. Phosphoribosyl-AMP cyclohydrolase (EC 3.5.4.19), encoded by ABAYE3428.
- 1-(5-Phosphoribosyl)-5-[(5-phosphoribosylamino)methylideneamino]imidazole-4-carboxamide → 5-[(5-phospho-1-deoxyribulos-1-ylamino)methylideneamino]-1-(5-phosphoribosyl)imidazole-4-carboxamide in the cytosol. 1-(5-phosphoribosyl)-5-[(5-phosphoribosylamino)methylideneamino)imidazole-4-carboxamide isomerase (EC 5.3.1.16), encoded by ABAYE0250.
- L-Glutamine + 5-[(5-phospho-1-deoxyribulos-1-ylamino)methylideneamino]-1-(5-phosphoribosyl)imidazole-4-carboxamide → 5-Amino-1-(5-Phospho-D-ribosyl)imidazole-4-carboxamide + D-erythro-1-(Imidazol-4-yl)glycerol 3-phosphate + L-Glutamate + H+ in the cytosol. Imidazole-glycerol-3-phosphate synthase (EC 2.4.2.-, 4.1.3.-, 4.3.2.), encoded by ABAYE0243 or ABAYE0253.
- D-erythro-1-(Imidazol-4-yl)glycerol 3-phosphate → H2O + 3-(Imidazol-4-yl)-2-oxopropyl phosphate in the cytosol. Imidazoleglycerol-phosphate dehydratase (EC 4.2.1.19), encoded by ABAYE0254.
- L-Glutamate + 3-(Imidazol-4-yl)-2-oxopropyl phosphate → 2-Oxoglutarate + L-Histidinol phosphate in the cytosol. Histidinol-phosphate transaminase (EC 2.6.1.9), encoded by ABAYE3130.
- H2O + L-Histidinol phosphate → L-Histidinol + Phosphate in the cytosol. Histidinol-phosphatase (EC 3.1.3.15), no gene assigned.
- H2O + L-Histidinol + 2 Nicotinamide adenine dinucleotide → 3 H+ + L-Histidine + 2 Nicotinamide adenine dinucleotide - reduced in the cytosol. Histidinol dehydrogenase (EC 1.1.1.23), encoded by ABAYE3131.
- S-Adenosyl-L-methionine + L-Histidine → N pai Methyl L histidine C7H11N3O2 + S-Adenosyl-L-homocysteine + H+ in the cytosol. HnRNP arginine N methyltransferase (EC 2.1.1.-), encoded by ABAYE0624 or ABAYE2481 or ABAYE2566 or ABAYE2771 or ABAYE2871.
- ATP C10H12N5O13P3 + L-Histidine + TRNA(His) → AMP C10H12N5O7P + L-Histidyl-tRNA(His) + Diphosphate in the cytosol. Histidyl-tRNA synthetase (EC 6.1.1.21), encoded by ABAYE3262.
- L-Histidine → Ammonium + Urocanate in the cytosol. Histidase r (EC 4.3.1.3), encoded by ABAYE0076.
- H2O + Urocanate → 4-Imidazolone-5-propanoate in the cytosol. Urocanase (EC 4.2.1.49), encoded by ABAYE0075.
- 4-Imidazolone-5-propanoate + H2O → N-Formimidoyl-L-glutamate + H+ in the cytosol. Imidazolonepropionase (EC 3.5.2, 3.5.2.7), encoded by ABAYE0078.
- N-Formimidoyl-L-glutamate + H2O + H+ → Formamide + L-Glutamate in the cytosol. Formimidoylglutamase (EC 3.5.3.8), encoded by ABAYE0079.
- 2 H+ + L-Histidine ⇌ CO2 + Histamine extracellular in the cytosol. Histidine decarboxylase (EC 4.1.1.22, 4.1.1.28), encoded by ABAYE1098.
- H2O + Imidazole-4-acetaldehyde + Nicotinamide adenine dinucleotide → 2 H+ + Imidazole-4-acetate + Nicotinamide adenine dinucleotide - reduced in the cytosol. Imidazole acetaldeyde dehydrogenase (EC 1.2.1.3), encoded by ABAYE1028 or ABAYE1460 or ABAYE2333 or ABAYE2837.
- 2 Hydantoin-propionate ⇌ 2 Imidazole-4-acetate + O2 in the cytosol. FBFMO, encoded by ABAYE0129 or ABAYE0435 or ABAYE2606 or ABAYE2614.